EMBL GEMs Propionibacterium humerusii P08: Murein Biosynthesis
Organism: Propionibacterium humerusii P08
9 reactions and 5 genes.
The model file names no subsystems; reactions are grouped by the subsystem or pathway that their identifiers have in BiGG, VMH, KEGG or MetaCyc, so a group may be only a fragment of its pathway.

1. Murein D,D-carboxypeptidase (murein5p3p) (periplasm), EC 3.4.16.4
   H2O + Two linked disacharide pentapeptide and tripeptide murein units (uncrosslinked, middle of chain) -> D-Alanine + Two linked disacharide tetrapeptide and tripeptide murein units (uncrosslinked, middle of chain)  (periplasm)
   Genes: dacB

2. Murein L,D-carboxypeptidase (murein4p3p) (periplasm), EC 3.4.17.13
   H2O + Two linked disacharide tetrapeptide and tripeptide murein units (uncrosslinked, middle of chain) -> D-Alanine + Two linked disacharide tripeptide murein units (uncrosslinked, middle of chain)  (periplasm)

3. Murein polymerizing transglycosylase
   2 Undecaprenyl-diphospho-N-acetylmuramoyl-(N-acetylglucosamine)-L-ala-D-glu-meso-2,6-diaminopimeloyl-D-ala-D-ala [cytosol] -> 2 H+ [cytosol] + 2 Undecaprenyl diphosphate [cytosol] + Two linked disacharide pentapeptide murein units (uncrosslinked, middle of chain) [periplasm]
   Genes: WP_002528166.1 or WP_002529244.1 or WP_002529245.1

4. Murein crosslinking transpeptidase 1A:(A2pm->D-ala) (periplasm)
   Two linked disacharide pentapeptide murein units (uncrosslinked, middle of chain) -> D-Alanine + Two disacharide linked murein units, pentapeptide crosslinked tetrapeptide (A2pm->D-ala) (middle of chain)  (periplasm)
   Genes: WP_002529166.1 or WP_002529244.1

5. Murein D,D-carboxypeptidase (murein5px4p) (periplasm), EC 3.4.16.4
   H2O + Two disacharide linked murein units, pentapeptide crosslinked tetrapeptide (A2pm->D-ala) (middle of chain) -> D-Alanine + Two disacharide linked murein units, tetrapeptide corsslinked tetrapeptide (A2pm->D-ala) (middle of chain)  (periplasm)
   Genes: dacB

6. Murein crosslinking transpeptidase 1B:(A2pm->A2pm) (periplasm)
   Two linked disacharide pentapeptide murein units (uncrosslinked, middle of chain) -> D-Alanyl-D-alanine + Two disacharide linked murein units, pentapeptide corsslinked tripeptide (A2pm->A2pm) (middle of chain)  (periplasm)
   Genes: WP_002529166.1 or WP_002529244.1

7. Murein D,D-carboxypeptidase (murein5p5p) (periplasm), EC 3.4.16.4
   H2O + Two linked disacharide pentapeptide murein units (uncrosslinked, middle of chain) -> D-Alanine + Two linked disacharide pentapeptide and tetrapeptide murein units (uncrosslinked, middle of chain)  (periplasm)
   Genes: dacB

8. Murein D,D-carboxypeptidase (murein5p4p) (periplasm), EC 3.4.16.4
   H2O + Two linked disacharide pentapeptide and tetrapeptide murein units (uncrosslinked, middle of chain) -> D-Alanine + Two linked disacharide tetrapeptide murein units (uncrosslinked, middle of chain)  (periplasm)
   Genes: dacB

9. Murein L,D-carboxypeptidase (murein4p4p) (periplasm), EC 3.4.17.13
   H2O + Two linked disacharide tetrapeptide murein units (uncrosslinked, middle of chain) -> D-Alanine + Two linked disacharide tetrapeptide and tripeptide murein units (uncrosslinked, middle of chain)  (periplasm)

Genes: WP_002529166.1, WP_002529244.1, dacB, WP_002528166.1, WP_002529245.1